One subsystem of m9-EX_glc_e7.44-imipenem_60minContext_Model (extrevaro/e-merlin), a genome-scale metabolic model of Pseudomonas putida KT2440: 88 reactions and 38 genes.
The model file names no subsystems; reactions are grouped by the subsystem or pathway that their identifiers have in BiGG, VMH, KEGG or MetaCyc, so a group may be only a fragment of its pathway.

1. Ethanolamine ammonia-lyase, EC 4.3.1.7
   Ethanolamine -> Acetaldehyde + Ammonium  (cytosol)
   Genes: PP_0542 and PP_0543

2. Fatty-acid-CoA ligase (decanoate transport via vectoral Co-A coupling)
   ATP C10H12N5O13P3 [cytosol] + Coenzyme A [cytosol] + Decanoate (n-C10:0) [periplasm] + H+ [periplasm] -> AMP C10H12N5O7P [cytosol] + Decanoyl-CoA (n-C10:0CoA) [cytosol] + H+ [cytosol] + Diphosphate [cytosol]
   Genes: PP_2213 or PP_4549 or PP_4550

3. Fatty-acid-CoA ligase (dodecanoate transport via vectoral Co-A coupling)
   ATP C10H12N5O13P3 [cytosol] + Coenzyme A [cytosol] + Dodecanoate (n-C12:0) [periplasm] + H+ [periplasm] -> AMP C10H12N5O7P [cytosol] + Dodecanoyl-CoA (n-C12:0CoA) [cytosol] + H+ [cytosol] + Diphosphate [cytosol]
   Genes: PP_2213 or PP_4549 or PP_4550

4. Fatty-acid-CoA ligase (tetradecanoate transport via vectoral Co-A coupling)
   ATP C10H12N5O13P3 [cytosol] + Coenzyme A [cytosol] + H+ [periplasm] + Tetradecanoate (n-C14:0) [periplasm] -> AMP C10H12N5O7P [cytosol] + H+ [cytosol] + Diphosphate [cytosol] + Tetradecanoyl-CoA (n-C14:0CoA) [cytosol]
   Genes: PP_2213 or PP_4549 or PP_4550

5. Fatty-acid-CoA ligase (tetradecenoate transport via vectoral Co-A coupling)
   ATP C10H12N5O13P3 [cytosol] + Coenzyme A [cytosol] + H+ [periplasm] + Tetradecenoate (n-C14:1) [periplasm] -> AMP C10H12N5O7P [cytosol] + H+ [cytosol] + Diphosphate [cytosol] + Tetradecenoyl-CoA (n-C14:1CoA) [cytosol]
   Genes: PP_2213 or PP_4549 or PP_4550

6. Fatty-acid-CoA ligase (hexadecanoate transport via vectoral Co-A coupling)
   ATP C10H12N5O13P3 [cytosol] + Coenzyme A [cytosol] + H+ [periplasm] + Hexadecanoate (n-C16:0) [periplasm] -> AMP C10H12N5O7P [cytosol] + H+ [cytosol] + Palmitoyl-CoA (n-C16:0CoA) [cytosol] + Diphosphate [cytosol]
   Genes: PP_2213 or PP_4549 or PP_4550

7. Fatty-acid-CoA ligase (hexadecenoate transport via vectoral Co-A coupling)
   ATP C10H12N5O13P3 [cytosol] + Coenzyme A [cytosol] + H+ [periplasm] + Hexadecenoate (n-C16:1) [periplasm] -> AMP C10H12N5O7P [cytosol] + H+ [cytosol] + Hexadecenoyl-CoA (n-C16:1CoA) [cytosol] + Diphosphate [cytosol]
   Genes: PP_2213 or PP_4549 or PP_4550

8. Fatty-acid-CoA ligase (octadecanoate transport via vectoral Co-A coupling)
   ATP C10H12N5O13P3 [cytosol] + Coenzyme A [cytosol] + H+ [periplasm] + Octadecanoate (n-C18:0) [periplasm] -> AMP C10H12N5O7P [cytosol] + H+ [cytosol] + Diphosphate [cytosol] + Stearoyl-CoA (n-C18:0CoA) [cytosol]
   Genes: PP_2213 or PP_4549 or PP_4550

9. Fatty-acid-CoA ligase (octadecenoate transport via vectoral Co-A coupling)
   ATP C10H12N5O13P3 [cytosol] + Coenzyme A [cytosol] + H+ [periplasm] + Octadecenoate (n-C18:1) [periplasm] -> AMP C10H12N5O7P [cytosol] + H+ [cytosol] + Octadecenoyl-CoA (n-C18:1CoA) [cytosol] + Diphosphate [cytosol]
   Genes: PP_2213 or PP_4549 or PP_4550

10. Fatty-acid-CoA ligase (hexanoate transport via vectoral Co-A coupling)
   ATP C10H12N5O13P3 [cytosol] + Coenzyme A [cytosol] + H+ [periplasm] + Hexanoate (n-C6:0) [periplasm] -> AMP C10H12N5O7P [cytosol] + H+ [cytosol] + Hexanoyl-CoA (n-C6:0CoA) [cytosol] + Diphosphate [cytosol]
   Genes: PP_2213 or PP_4549 or PP_4550

11. Fatty-acid-CoA ligase (octanoate transport via vectoral Co-A coupling)
   ATP C10H12N5O13P3 [cytosol] + Coenzyme A [cytosol] + H+ [periplasm] + Octanoate (n-C8:0) [periplasm] -> AMP C10H12N5O7P [cytosol] + H+ [cytosol] + Octanoyl-CoA (n-C8:0CoA) [cytosol] + Diphosphate [cytosol]
   Genes: PP_2213 or PP_4549 or PP_4550

12. Glucosamine-1-phosphate N-acetyltransferase, EC 2.3.1.157, 2.3.1.4
   Acetyl-CoA + D-Glucosamine 1-phosphate -> N-Acetyl-D-glucosamine 1-phosphate + Coenzyme A + H+  (cytosol)
   Genes: PP_5411

13. UDP-N-acetylglucosamine diphosphorylase, EC 2.7.7.23
   N-Acetyl-D-glucosamine 1-phosphate + H+ + UTP C9H11N2O15P3 -> Diphosphate + UDP-N-acetyl-D-glucosamine  (cytosol)
   Genes: PP_5411

14. UDP-N-acetylglucosamine 2-epimerase, EC 5.1.3.14
   UDP-N-acetyl-D-glucosamine <-> UDP-N-acetyl-D-mannosamine  (cytosol)
   Genes: PP_1811

15. UDP-N-acetylglucosamine 1-carboxyvinyltransferase, EC 2.5.1.7
   Phosphoenolpyruvate + UDP-N-acetyl-D-glucosamine -> Phosphate + UDP-N-acetyl-3-O-(1-carboxyvinyl)-D-glucosamine  (cytosol)
   Genes: PP_0964

16. UDP-N-acetylenolpyruvoylglucosamine reductase, EC 1.3.1.98
   H+ + Nicotinamide adenine dinucleotide phosphate - reduced + UDP-N-acetyl-3-O-(1-carboxyvinyl)-D-glucosamine -> Nicotinamide adenine dinucleotide phosphate + UDP-N-acetylmuramate  (cytosol)
   Genes: PP_1904 or PP_3745

17. UDP-N-acetylmuramoyl-L-alanine synthetase, EC 6.3.2.8
   L-Alanine + ATP C10H12N5O13P3 + UDP-N-acetylmuramate -> ADP C10H12N5O10P2 + H+ + Phosphate + UDP-N-acetylmuramoyl-L-alanine  (cytosol)
   Genes: PP_0547 or PP_1338

18. UDP-N-acetylmuramoyl-L-alanyl-D-glutamate synthetase, EC 6.3.2.9
   ATP C10H12N5O13P3 + D-Glutamate + UDP-N-acetylmuramoyl-L-alanine -> ADP C10H12N5O10P2 + H+ + Phosphate + UDP-N-acetylmuramoyl-L-alanyl-D-glutamate  (cytosol)
   Genes: PP_1335

19. UDP-N-acetylmuramoyl-L-alanyl-D-glutamyl-meso-2,6-diaminopimelate synthetase, EC 6.3.2.13
   Meso-2,6-Diaminoheptanedioate + ATP C10H12N5O13P3 + UDP-N-acetylmuramoyl-L-alanyl-D-glutamate -> ADP C10H12N5O10P2 + H+ + Phosphate + UDP-N-acetylmuramoyl-L-alanyl-D-gamma-glutamyl-meso-2,6-diaminopimelate  (cytosol)
   Genes: PP_1332

20. UDP-N-acetylmuramoyl-L-alanyl-D-glutamyl-meso-2,6-diaminopimeloyl-D-alanyl-D-alanine synthetase, EC 6.3.2.10
   D-Alanyl-D-alanine + ATP C10H12N5O13P3 + UDP-N-acetylmuramoyl-L-alanyl-D-gamma-glutamyl-meso-2,6-diaminopimelate -> ADP C10H12N5O10P2 + H+ + Phosphate + UDP-N-acetylmuramoyl-L-alanyl-D-glutamyl-meso-2,6-diaminopimeloyl-D-alanyl-D-alanine  (cytosol)
   Genes: PP_1333

21. Phospho-N-acetylmuramoyl-pentapeptide-transferase (meso-2,6-diaminopimelate), EC 2.7.8.13
   Undecaprenyl phosphate + UDP-N-acetylmuramoyl-L-alanyl-D-glutamyl-meso-2,6-diaminopimeloyl-D-alanyl-D-alanine -> Undecaprenyl-diphospho-N-acetylmuramoyl-L-alanyl-D-glutamyl-meso-2,6-diaminopimeloyl-D-alanyl-D-alanine + UMP C9H11N2O9P  (cytosol)
   Genes: PP_1334

22. UDP-N-acetylglucosamine-N-acetylmuramyl-(pentapeptide)pyrophosphoryl-undecaprenol N-acetylglucosamine transferase, EC 2.4.1.227
   UDP-N-acetyl-D-glucosamine + Undecaprenyl-diphospho-N-acetylmuramoyl-L-alanyl-D-glutamyl-meso-2,6-diaminopimeloyl-D-alanyl-D-alanine -> H+ + Undecaprenyl-diphospho-N-acetylmuramoyl-(N-acetylglucosamine)-L-ala-D-glu-meso-2,6-diaminopimeloyl-D-ala-D-ala + UDP C9H11N2O12P2  (cytosol)
   Genes: PP_1337

23. UDP-N-acetylglucosamine:undecaprenylphosphate N-acetylglucosamine -1-phosphate transferase
   UDP-N-acetyl-D-glucosamine + Undecaprenyl phosphate -> UMP C9H11N2O9P + Undecaprenyl diphospho N-acetyl-glucosamine  (cytosol)
   Genes: PP_1804

24. UTP-glucose-1-phosphate uridylyltransferase (irreversible), EC 2.7.7.64, 2.7.7.9
   D-Glucose 1-phosphate + H+ + UTP C9H11N2O15P3 -> Diphosphate + UDPglucose  (cytosol)
   Genes: PP_3821

25. Glutamine-fructose-6-phosphate transaminase, EC 2.6.1.16
   D-Fructose 6-phosphate + L-Glutamine -> D-Glucosamine 6-phosphate + L-Glutamate  (cytosol)
   Genes: PP_5409

26. Phosphoglucosamine mutase, EC 5.4.2.10
   D-Glucosamine 1-phosphate <-> D-Glucosamine 6-phosphate  (cytosol)
   Genes: PP_4716 or PP_5288

27. Glutamate racemase, EC 5.1.1.3
   D-Glutamate <-> L-Glutamate  (cytosol)
   Genes: PP_0736

28. Mannose-1-phosphate guanylyltransferase (GDP), EC 2.7.7.22
   GDP C10H12N5O11P2 + H+ + D-Mannose 1-phosphate -> GDP-D-mannose + Phosphate  (cytosol)
   Genes: PP_1277 or PP_1776

29. DTDP-4-dehydrorhamnose 3,5-epimerase, EC 5.1.3.13
   DTDP-4-dehydro-6-deoxy-D-glucose -> DTDP-4-dehydro-6-deoxy-L-mannose  (cytosol)
   Genes: PP_0265 or PP_1782

30. Undecaprenyl-diphosphatase
   H2O + Undecaprenyl diphosphate -> H+ + Phosphate + Undecaprenyl phosphate  (cytosol)
   Genes: PP_2862

31. Undecaprenyl-diphosphatase (periplasm)
   H2O + Undecaprenyl diphosphate -> H+ + Phosphate + Undecaprenyl phosphate  (periplasm)
   Genes: PP_2862

32. D-alanine-D-alanine ligase (reversible), EC 6.3.2.4
   2 D-Alanine + ATP C10H12N5O13P3 <-> ADP C10H12N5O10P2 + D-Alanyl-D-alanine + H+ + Phosphate  (cytosol)
   Genes: PP_1339 or PP_4346

33. 3-oxoacyl-[acyl-carrier-protein] reductase (n-C4:0), EC 1.1.1.100
   Acetoacetyl-ACP + H+ + Nicotinamide adenine dinucleotide phosphate - reduced <-> (3R)-3-Hydroxyacyl-[acyl-carrier protein] + Nicotinamide adenine dinucleotide phosphate  (cytosol)
   Genes: PP_1914

34. 3-hydroxyacyl-[acyl-carrier-protein] dehydratase (n-C4:0), EC 4.2.1.58
   (3R)-3-Hydroxyacyl-[acyl-carrier protein] -> But-2-enoyl-[acyl-carrier protein] + H2O  (cytosol)
   Genes: PP_1602 or PP_4174

35. Enoyl-[acyl-carrier-protein] reductase (NADPH) (n-C4:0), EC 2.3.1.86
   But-2-enoyl-[acyl-carrier protein] + H+ + Nicotinamide adenine dinucleotide phosphate - reduced -> Butyryl-ACP (n-C4:0ACP) + Nicotinamide adenine dinucleotide phosphate  (cytosol)

36. 3-oxoacyl-[acyl-carrier-protein] synthase (n-C6:0), EC 2.3.1.86
   Butyryl-ACP (n-C4:0ACP) + H+ + Malonyl-[acyl-carrier protein] -> 3-Oxohexanoyl-[acyl-carrier protein] + Acyl carrier protein + CO2  (cytosol)
   Genes: PP_1916 or PP_3303 or PP_4175

37. 3-oxoacyl-[acyl-carrier-protein] reductase (n-C6:0), EC 1.1.1.100, 2.3.1.-, 2.3.1.85
   3-Oxohexanoyl-[acyl-carrier protein] + H+ + Nicotinamide adenine dinucleotide phosphate - reduced <-> (R)-3-Hydroxyhexanoyl-[acyl-carrier protein] + Nicotinamide adenine dinucleotide phosphate  (cytosol)
   Genes: PP_1914

38. 3-hydroxyacyl-[acyl-carrier-protein] dehydratase (n-C6:0), EC 2.3.1.-, 2.3.1.85, 2.3.1.86
   (R)-3-Hydroxyhexanoyl-[acyl-carrier protein] -> H2O + Trans-Hex-2-enoyl-[acyl-carrier protein]  (cytosol)
   Genes: PP_1602 or PP_4174

39. Enoyl-[acyl-carrier-protein] reductase (NADPH) (n-C6:0), EC 2.3.1.86
   H+ + Nicotinamide adenine dinucleotide phosphate - reduced + Trans-Hex-2-enoyl-[acyl-carrier protein] -> Hexanoyl-ACP (n-C6:0ACP) + Nicotinamide adenine dinucleotide phosphate  (cytosol)

40. 3-oxoacyl-[acyl-carrier-protein] synthase (n-C8:0), EC 2.3.1.86
   H+ + Hexanoyl-ACP (n-C6:0ACP) + Malonyl-[acyl-carrier protein] -> 3-Oxooctanoyl-[acyl-carrier protein] + Acyl carrier protein + CO2  (cytosol)
   Genes: PP_1916 or PP_3303 or PP_4175

41. 3-oxoacyl-[acyl-carrier-protein] reductase (n-C8:0), EC 1.1.1.100, 2.3.1.-, 2.3.1.85
   3-Oxooctanoyl-[acyl-carrier protein] + H+ + Nicotinamide adenine dinucleotide phosphate - reduced <-> (R)-3-Hydroxyoctanoyl-[acyl-carrier protein] + Nicotinamide adenine dinucleotide phosphate  (cytosol)
   Genes: PP_1914

42. 3-hydroxyacyl-[acyl-carrier-protein] dehydratase (n-C8:0), EC 2.3.1.-, 2.3.1.85, 2.3.1.86
   (R)-3-Hydroxyoctanoyl-[acyl-carrier protein] -> H2O + Trans-Oct-2-enoyl-[acyl-carrier protein]  (cytosol)
   Genes: PP_1602 or PP_4174

43. Enoyl-[acyl-carrier-protein] reductase (NADPH) (n-C8:0), EC 2.3.1.86
   H+ + Nicotinamide adenine dinucleotide phosphate - reduced + Trans-Oct-2-enoyl-[acyl-carrier protein] -> Octanoyl-ACP (n-C8:0ACP) + Nicotinamide adenine dinucleotide phosphate  (cytosol)

44. Fatty-acyl-ACP hydrolase, EC 3.1.2.21
   H2O + Octanoyl-ACP (n-C8:0ACP) -> Acyl carrier protein + H+ + Octanoate (n-C8:0)  (cytosol)
   Genes: PP_0922

45. 3-oxoacyl-[acyl-carrier-protein] synthase (n-C10:0), EC 2.3.1.86
   H+ + Malonyl-[acyl-carrier protein] + Octanoyl-ACP (n-C8:0ACP) -> 3-Oxodecanoyl-[acyl-carrier protein] + Acyl carrier protein + CO2  (cytosol)
   Genes: PP_1916 or PP_3303 or PP_4175

46. 3-oxoacyl-[acyl-carrier-protein] reductase (n-C10:0), EC 1.1.1.100, 2.3.1.-, 2.3.1.85
   3-Oxodecanoyl-[acyl-carrier protein] + H+ + Nicotinamide adenine dinucleotide phosphate - reduced <-> (R)-3-Hydroxydecanoyl-[acyl-carrier protein] + Nicotinamide adenine dinucleotide phosphate  (cytosol)
   Genes: PP_1914

47. 3-hydroxyacyl-[acyl-carrier-protein] dehydratase (n-C10:0), EC 2.3.1.-, 2.3.1.85, 2.3.1.86
   (R)-3-Hydroxydecanoyl-[acyl-carrier protein] -> H2O + Trans-Dec-2-enoyl-[acyl-carrier protein]  (cytosol)
   Genes: PP_1602 or PP_4174

48. Trans-2-decenoyl-ACP isomerase
   Trans-Dec-2-enoyl-[acyl-carrier protein] <-> Cis-dec-3-enoyl-[acyl-carrier protein] (n-C10:1)  (cytosol)
   Genes: PP_4174

49. 3-oxoacyl-[acyl-carrier-protein] synthase (n-C12:1), EC 2.3.1.41
   Cis-dec-3-enoyl-[acyl-carrier protein] (n-C10:1) + H+ + Malonyl-[acyl-carrier protein] -> 3-oxo-cis-dodec-5-enoyl-[acyl-carrier protein] + Acyl carrier protein + CO2  (cytosol)
   Genes: PP_4175

50. 3-oxoacyl-[acyl-carrier-protein] reductase (n-C12:1), EC 1.1.1.100
   3-oxo-cis-dodec-5-enoyl-[acyl-carrier protein] + H+ + Nicotinamide adenine dinucleotide phosphate - reduced -> (R)-3-hydroxy-cis-dodec-5-enoyl-[acyl-carrier protein] + Nicotinamide adenine dinucleotide phosphate  (cytosol)
   Genes: PP_1914

51. 3-hydroxyacyl-[acyl-carrier-protein] dehydratase (n-C12:1), EC 4.2.1.61
   (R)-3-hydroxy-cis-dodec-5-enoyl-[acyl-carrier protein] -> H2O + Trans-3-cis-5-dodecenoyl-[acyl-carrier protein]  (cytosol)
   Genes: PP_1602 or PP_4174

52. Enoyl-[acyl-carrier-protein] reductase (NADH) (n-C12:1), EC 1.3.1.9
   H+ + Nicotinamide adenine dinucleotide - reduced + Trans-3-cis-5-dodecenoyl-[acyl-carrier protein] -> Cis-dodec-5-enoyl-[acyl-carrier protein] (n-C12:1) + Nicotinamide adenine dinucleotide  (cytosol)
   Genes: PP_4635

53. 3-oxoacyl-[acyl-carrier-protein] synthase (n-C14:1), EC 2.3.1.41
   Cis-dodec-5-enoyl-[acyl-carrier protein] (n-C12:1) + H+ + Malonyl-[acyl-carrier protein] -> 3-oxo-cis-myristol-7-eoyl-[acyl-carrier protein] + Acyl carrier protein + CO2  (cytosol)
   Genes: PP_4175

54. 3-oxoacyl-[acyl-carrier-protein] reductase (n-C14:1), EC 1.1.1.100
   3-oxo-cis-myristol-7-eoyl-[acyl-carrier protein] + H+ + Nicotinamide adenine dinucleotide phosphate - reduced -> (R)-3-hydroxy-cis-myristol-7-eoyl-[acyl-carrier protein] + Nicotinamide adenine dinucleotide phosphate  (cytosol)
   Genes: PP_1914

55. 3-hydroxyacyl-[acyl-carrier-protein] dehydratase (n-C14:1), EC 4.2.1.61
   (R)-3-hydroxy-cis-myristol-7-eoyl-[acyl-carrier protein] -> H2O + Trans-3-cis-7-myristoleoyl-[acyl-carrier protein]  (cytosol)
   Genes: PP_1602 or PP_4174

56. Enoyl-[acyl-carrier-protein] reductase (NADPH) (n-C14:1), EC 1.3.1.10
   H+ + Nicotinamide adenine dinucleotide phosphate - reduced + Trans-3-cis-7-myristoleoyl-[acyl-carrier protein] -> Nicotinamide adenine dinucleotide phosphate + Cis-tetradec-7-enoyl-[acyl-carrier protein] (n-C14:1)  (cytosol)

57. Fatty-acyl-ACP hydrolase, EC 3.1.2.14
   H2O + Cis-tetradec-7-enoyl-[acyl-carrier protein] (n-C14:1) -> Acyl carrier protein + H+ + Tetradecenoate (n-C14:1)  (cytosol)
   Genes: PP_0922

58. 3-oxoacyl-[acyl-carrier-protein] synthase (n-C16:1), EC 2.3.1.41
   H+ + Malonyl-[acyl-carrier protein] + Cis-tetradec-7-enoyl-[acyl-carrier protein] (n-C14:1) -> 3-oxo-cis-palm-9-eoyl-[acyl-carrier protein] + Acyl carrier protein + CO2  (cytosol)
   Genes: PP_4175

59. 3-oxoacyl-[acyl-carrier-protein] reductase (n-C16:1), EC 1.1.1.100
   3-oxo-cis-palm-9-eoyl-[acyl-carrier protein] + H+ + Nicotinamide adenine dinucleotide phosphate - reduced -> (R)-3-hydroxy-cis-palm-9-eoyl-[acyl-carrier protein] + Nicotinamide adenine dinucleotide phosphate  (cytosol)
   Genes: PP_1914

60. 3-hydroxyacyl-[acyl-carrier-protein] dehydratase (n-C16:1), EC 4.2.1.61
   (R)-3-hydroxy-cis-palm-9-eoyl-[acyl-carrier protein] -> H2O + Trans-3-cis-9-palmitoleoyl-[acyl-carrier protein]  (cytosol)
   Genes: PP_1602 or PP_4174

61. Enoyl-[acyl-carrier-protein] reductase (NADPH) (n-C16:1), EC 1.3.1.10
   H+ + Nicotinamide adenine dinucleotide phosphate - reduced + Trans-3-cis-9-palmitoleoyl-[acyl-carrier protein] -> Cis-hexadec-9-enoyl-[acyl-carrier protein] (n-C16:1) + Nicotinamide adenine dinucleotide phosphate  (cytosol)

62. Fatty-acyl-ACP hydrolase, EC 3.1.2.14
   H2O + Cis-hexadec-9-enoyl-[acyl-carrier protein] (n-C16:1) -> Acyl carrier protein + H+ + Hexadecenoate (n-C16:1)  (cytosol)
   Genes: PP_0922

63. 3-oxoacyl-[acyl-carrier-protein] synthase (n-C18:1), EC 2.3.1.179
   H+ + Cis-hexadec-9-enoyl-[acyl-carrier protein] (n-C16:1) + Malonyl-[acyl-carrier protein] -> 3-oxo-cis-vacc-11-enoyl-[acyl-carrier protein] + Acyl carrier protein + CO2  (cytosol)
   Genes: PP_4175

64. 3-oxoacyl-[acyl-carrier-protein] reductase (n-C18:1), EC 1.1.1.100
   3-oxo-cis-vacc-11-enoyl-[acyl-carrier protein] + H+ + Nicotinamide adenine dinucleotide phosphate - reduced -> (R)-3-hydroxy-cis-vacc-11-enoyl-[acyl-carrier protein] + Nicotinamide adenine dinucleotide phosphate  (cytosol)
   Genes: PP_1914

65. 3-hydroxyacyl-[acyl-carrier-protein] dehydratase (n-C18:1), EC 4.2.1.61
   (R)-3-hydroxy-cis-vacc-11-enoyl-[acyl-carrier protein] -> H2O + Trans-3-cis-11-vacceoyl-[acyl-carrier protein]  (cytosol)
   Genes: PP_1602 or PP_4174

66. Enoyl-[acyl-carrier-protein] reductase (NADPH) (n-C18:1), EC 1.3.1.10
   H+ + Nicotinamide adenine dinucleotide phosphate - reduced + Trans-3-cis-11-vacceoyl-[acyl-carrier protein] -> Nicotinamide adenine dinucleotide phosphate + Cis-octadec-11-enoyl-[acyl-carrier protein] (n-C18:1)  (cytosol)

67. Enoyl-[acyl-carrier-protein] reductase (NADPH) (n-C12:1), EC 1.3.1.10
   H+ + Nicotinamide adenine dinucleotide phosphate - reduced + Trans-3-cis-5-dodecenoyl-[acyl-carrier protein] -> Cis-dodec-5-enoyl-[acyl-carrier protein] (n-C12:1) + Nicotinamide adenine dinucleotide phosphate  (cytosol)

68. Enoyl-[acyl-carrier-protein] reductase (NADPH) (n-C10:0), EC 2.3.1.86
   H+ + Nicotinamide adenine dinucleotide phosphate - reduced + Trans-Dec-2-enoyl-[acyl-carrier protein] -> Decanoyl-ACP (n-C10:0ACP) + Nicotinamide adenine dinucleotide phosphate  (cytosol)

69. Fatty-acyl-ACP hydrolase, EC 3.1.2.21
   Decanoyl-ACP (n-C10:0ACP) + H2O -> Acyl carrier protein + Decanoate (n-C10:0) + H+  (cytosol)
   Genes: PP_0922

70. 3-oxoacyl-[acyl-carrier-protein] synthase (n-C12:0), EC 2.3.1.86
   Decanoyl-ACP (n-C10:0ACP) + H+ + Malonyl-[acyl-carrier protein] -> 3-Oxododecanoyl-[acyl-carrier protein] + Acyl carrier protein + CO2  (cytosol)
   Genes: PP_1916 or PP_3303 or PP_4175

71. 3-oxoacyl-[acyl-carrier-protein] reductase (n-C12:0), EC 1.1.1.100, 2.3.1.-, 2.3.1.85
   3-Oxododecanoyl-[acyl-carrier protein] + H+ + Nicotinamide adenine dinucleotide phosphate - reduced <-> (R)-3-Hydroxydodecanoyl-[acyl-carrier protein] + Nicotinamide adenine dinucleotide phosphate  (cytosol)
   Genes: PP_1914

72. 3-hydroxyacyl-[acyl-carrier-protein] dehydratase (n-C12:0), EC 2.3.1.-, 2.3.1.85, 2.3.1.86
   (R)-3-Hydroxydodecanoyl-[acyl-carrier protein] -> H2O + Trans-Dodec-2-enoyl-[acyl-carrier protein]  (cytosol)
   Genes: PP_1602 or PP_4174

73. Enoyl-[acyl-carrier-protein] reductase (NADPH) (n-C12:0), EC 2.3.1.86
   H+ + Nicotinamide adenine dinucleotide phosphate - reduced + Trans-Dodec-2-enoyl-[acyl-carrier protein] -> Dodecanoyl-ACP (n-C12:0ACP) + Nicotinamide adenine dinucleotide phosphate  (cytosol)

74. Fatty-acyl-ACP hydrolase, EC 3.1.2.21
   Dodecanoyl-ACP (n-C12:0ACP) + H2O -> Acyl carrier protein + Dodecanoate (n-C12:0) + H+  (cytosol)
   Genes: PP_0922

75. 3-oxoacyl-[acyl-carrier-protein] synthase (n-C14:0), EC 2.3.1.86
   Dodecanoyl-ACP (n-C12:0ACP) + H+ + Malonyl-[acyl-carrier protein] -> 3-Oxotetradecanoyl-[acyl-carrier protein] + Acyl carrier protein + CO2  (cytosol)
   Genes: PP_1916 or PP_3303 or PP_4175

76. 3-oxoacyl-[acyl-carrier-protein] reductase (n-C14:0), EC 1.1.1.100, 2.3.1.-, 2.3.1.85
   3-Oxotetradecanoyl-[acyl-carrier protein] + H+ + Nicotinamide adenine dinucleotide phosphate - reduced <-> (R)-3-Hydroxytetradecanoyl-[acyl-carrier protein] + Nicotinamide adenine dinucleotide phosphate  (cytosol)
   Genes: PP_1914

77. 3-hydroxyacyl-[acyl-carrier-protein] dehydratase (n-C14:0), EC 2.3.1.-, 2.3.1.85, 2.3.1.86
   (R)-3-Hydroxytetradecanoyl-[acyl-carrier protein] -> H2O + Trans-Tetradec-2-enoyl-[acyl-carrier protein]  (cytosol)
   Genes: PP_1602 or PP_4174

78. Enoyl-[acyl-carrier-protein] reductase (NADPH) (n-C14:0), EC 2.3.1.86
   H+ + Nicotinamide adenine dinucleotide phosphate - reduced + Trans-Tetradec-2-enoyl-[acyl-carrier protein] -> Myristoyl-ACP (n-C14:0ACP) + Nicotinamide adenine dinucleotide phosphate  (cytosol)

79. Fatty-acyl-ACP hydrolase, EC 3.1.2.14
   H2O + Myristoyl-ACP (n-C14:0ACP) -> Acyl carrier protein + H+ + Tetradecanoate (n-C14:0)  (cytosol)
   Genes: PP_0922

80. 3-oxoacyl-[acyl-carrier-protein] synthase (n-C16:0), EC 2.3.1.86
   H+ + Malonyl-[acyl-carrier protein] + Myristoyl-ACP (n-C14:0ACP) -> 3-Oxohexadecanoyl-[acyl-carrier protein] + Acyl carrier protein + CO2  (cytosol)
   Genes: PP_1916 or PP_3303 or PP_4175

81. 3-oxoacyl-[acyl-carrier-protein] reductase (n-C16:0), EC 1.1.1.100, 2.3.1.-, 2.3.1.85
   3-Oxohexadecanoyl-[acyl-carrier protein] + H+ + Nicotinamide adenine dinucleotide phosphate - reduced <-> R-3-hydroxypalmitoyl-[acyl-carrier protein] + Nicotinamide adenine dinucleotide phosphate  (cytosol)
   Genes: PP_1914

82. 3-hydroxyacyl-[acyl-carrier-protein] dehydratase (n-C16:0), EC 2.3.1.-, 2.3.1.85, 2.3.1.86
   R-3-hydroxypalmitoyl-[acyl-carrier protein] -> H2O + Trans-Hexadec-2-enoyl-[acyl-carrier protein]  (cytosol)
   Genes: PP_1602 or PP_4174

83. Enoyl-[acyl-carrier-protein] reductase (NADPH) (n-C16:0), EC 1.3.1.10
   H+ + Nicotinamide adenine dinucleotide phosphate - reduced + Trans-Hexadec-2-enoyl-[acyl-carrier protein] -> Nicotinamide adenine dinucleotide phosphate + Palmitoyl-ACP (n-C16:0ACP)  (cytosol)

84. Fatty-acyl-ACP hydrolase, EC 3.1.2.14
   H2O + Palmitoyl-ACP (n-C16:0ACP) -> Acyl carrier protein + H+ + Hexadecanoate (n-C16:0)  (cytosol)
   Genes: PP_0922

85. 3-oxoacyl-[acyl-carrier-protein] synthase (n-C18:0), EC 2.3.1.41
   H+ + Malonyl-[acyl-carrier protein] + Palmitoyl-ACP (n-C16:0ACP) -> 3-Oxooctadecanoyl-[acyl-carrier protein] + Acyl carrier protein + CO2  (cytosol)
   Genes: PP_4175

86. 3-oxoacyl-[acyl-carrier-protein] reductase (n-C18:0), EC 1.1.1.100
   3-Oxooctadecanoyl-[acyl-carrier protein] + H+ + Nicotinamide adenine dinucleotide phosphate - reduced <-> (R)-3-Hydroxyoctadecanoyl-[acyl-carrier protein] + Nicotinamide adenine dinucleotide phosphate  (cytosol)
   Genes: PP_1914

87. 3-hydroxyacyl-[acyl-carrier-protein] dehydratase (n-C18:0), EC 2.3.1.-, 4.2.1.-, 4.2.1.61
   (R)-3-Hydroxyoctadecanoyl-[acyl-carrier protein] -> H2O + Trans-octadec-2-enoyl-[acyl-carrier protein]  (cytosol)
   Genes: PP_1602 or PP_4174

88. Enoyl-[acyl-carrier-protein] reductase (NADPH) (n-C18:0), EC 1.3.1.10
   H+ + Nicotinamide adenine dinucleotide phosphate - reduced + Trans-octadec-2-enoyl-[acyl-carrier protein] -> Octadecanoyl-ACP (n-C18:0ACP) + Nicotinamide adenine dinucleotide phosphate  (cytosol)

Genes: PP_1602, PP_4174, PP_0542, PP_0543, PP_0922, PP_2213, PP_4549, PP_4550, PP_5411, PP_3821, PP_5409, PP_0736, PP_1277, PP_1776, PP_1334, PP_4716, PP_5288, PP_0265, PP_1782, PP_1332, PP_1811, PP_0964, PP_1337, PP_1335, PP_0547, PP_1338, PP_1904, PP_3745, PP_2862, PP_1333, PP_4635, PP_1804, PP_1339, PP_4346, PP_1914, PP_1916, PP_3303, PP_4175

Subsystem: Cell Envelope Biosynthesis